Valine, leucine and isoleucine degradation in Prevotella oris DSM 18711 JCM 12252
Subsystem of EMBL GEMs Prevotella oris DSM 18711 JCM 12252, a genome-scale metabolic model of Prevotella oris DSM 18711 JCM 12252. It holds 4 reactions.
The model file names no subsystems; reactions are grouped by the subsystem or pathway that their identifiers have in BiGG, VMH, KEGG or MetaCyc, so a group may be only a fragment of its pathway.

reaction | equation | compartment | EC | gene rule | PMID
ECOAH9ir: 2 Methylprop 2 enoyl CoA  2 Methylbut 2 enoyl CoA | H2O + Trans-2-Methylbut-2-enoyl-CoA ⇌ (S)-3-Hydroxy-2-methylbutyryl-CoA | cytosol | 4.2.1.17 | - | -
HACD9: 3 hydroxyacyl CoA dehydrogenase  2 Methylacetoacetyl CoA | Nicotinamide adenine dinucleotide + (S)-3-Hydroxy-2-methylbutyryl-CoA ⇌ H+ + Nicotinamide adenine dinucleotide - reduced + 2-Methyl-3-acetoacetyl-CoA | cytosol | 1.1.1.35 | - | -
MACCOAT: 2-Methylacetyl-CoA thiolase | Coenzyme A + 2-Methyl-3-acetoacetyl-CoA → Acetyl-CoA + Propanoyl-CoA | cytosol | 2.3.1.9 | - | -
OIVD1r: 2-oxoisovalerate dehydrogenase (acylating; 4-methyl-2-oxopentaoate) | 4-Methyl-2-oxopentanoate + Coenzyme A + Nicotinamide adenine dinucleotide → CO2 + Nicotinamide adenine dinucleotide - reduced + Isovaleryl-CoA | cytosol | 1.2.1.25 | - | -